One subsystem of EMBL GEMs Acaryochloris marina MBIC11017, a genome-scale metabolic model of Acaryochloris marina MBIC11017: 115 reactions and 46 genes.
The model file names no subsystems; reactions are grouped by the subsystem or pathway that their identifiers have in BiGG, VMH, KEGG or MetaCyc, so a group may be only a fragment of its pathway.

1. 3-oxoacyl-[acyl-carrier-protein] reductase (n-C4:0), EC 1.1.1.100
   Acetoacetyl-ACP + H+ + NADPH <=> (3R)-3-Hydroxyacyl-[acyl-carrier protein] + NADP+  (cytosol)
   Genes: WP_012166264.1 or WP_012166266.1

2. 3-hydroxyacyl-[acyl-carrier-protein] dehydratase (n-C4:0), EC 4.2.1.58
   (3R)-3-Hydroxyacyl-[acyl-carrier protein] => But-2-enoyl-[acyl-carrier protein] + H2O  (cytosol)
   Genes: WP_012161234.1

3. Enoyl-[acyl-carrier-protein] reductase (NADPH) (n-C4:0), EC 2.3.1.86
   But-2-enoyl-[acyl-carrier protein] + H+ + NADPH => Butyryl-ACP (n-C4:0ACP) + NADP+  (cytosol)
   Genes: WP_010468727.1

4. 3-oxoacyl-[acyl-carrier-protein] synthase (n-C6:0), EC 2.3.1.86
   Butyryl-ACP (n-C4:0ACP) + H+ + Malonyl-[acyl-carrier protein] => 3-Oxohexanoyl-[acyl-carrier protein] + Acyl carrier protein + CO2  (cytosol)
   Genes: WP_012161674.1 or WP_012163288.1 or WP_012165706.1 or WP_041661143.1

5. 3-oxoacyl-[acyl-carrier-protein] reductase (n-C6:0), EC 2.3.1.86
   3-Oxohexanoyl-[acyl-carrier protein] + H+ + NADPH <=> (R)-3-Hydroxyhexanoyl-[acyl-carrier protein] + NADP+  (cytosol)
   Genes: WP_012166264.1 or WP_012166266.1

6. 3-hydroxyacyl-[acyl-carrier-protein] dehydratase (n-C6:0), EC 4.2.1.59
   (R)-3-Hydroxyhexanoyl-[acyl-carrier protein] => H2O + Trans-Hex-2-enoyl-[acyl-carrier protein]  (cytosol)
   Genes: WP_012161234.1

7. Enoyl-[acyl-carrier-protein] reductase (NADPH) (n-C6:0), EC 2.3.1.86
   H+ + NADPH + Trans-Hex-2-enoyl-[acyl-carrier protein] => Hexanoyl-ACP (n-C6:0ACP) + NADP+  (cytosol)
   Genes: WP_010468727.1

8. 3-oxoacyl-[acyl-carrier-protein] synthase (n-C8:0), EC 2.3.1.86
   H+ + Hexanoyl-ACP (n-C6:0ACP) + Malonyl-[acyl-carrier protein] => 3-Oxooctanoyl-[acyl-carrier protein] + Acyl carrier protein + CO2  (cytosol)
   Genes: WP_012161674.1 or WP_012163288.1 or WP_012165706.1 or WP_041661143.1

9. 3-oxoacyl-[acyl-carrier-protein] reductase (n-C8:0), EC 2.3.1.86
   3-Oxooctanoyl-[acyl-carrier protein] + H+ + NADPH <=> (R)-3-Hydroxyoctanoyl-[acyl-carrier protein] + NADP+  (cytosol)
   Genes: WP_012166264.1 or WP_012166266.1

10. 3-hydroxyacyl-[acyl-carrier-protein] dehydratase (n-C8:0), EC 4.2.1.59
   (R)-3-Hydroxyoctanoyl-[acyl-carrier protein] => H2O + Trans-Oct-2-enoyl-[acyl-carrier protein]  (cytosol)
   Genes: WP_012161234.1

11. Enoyl-[acyl-carrier-protein] reductase (NADPH) (n-C8:0), EC 2.3.1.86
   H+ + NADPH + Trans-Oct-2-enoyl-[acyl-carrier protein] => NADP+ + Octanoyl-ACP (n-C8:0ACP)  (cytosol)
   Genes: WP_010468727.1

12. 3-oxoacyl-[acyl-carrier-protein] synthase (n-C10:0), EC 2.3.1.86
   H+ + Malonyl-[acyl-carrier protein] + Octanoyl-ACP (n-C8:0ACP) => 3-Oxodecanoyl-[acyl-carrier protein] + Acyl carrier protein + CO2  (cytosol)
   Genes: WP_012161674.1 or WP_012163288.1 or WP_012165706.1 or WP_041661143.1

13. 3-oxoacyl-[acyl-carrier-protein] reductase (n-C10:0), EC 2.3.1.86
   3-Oxodecanoyl-[acyl-carrier protein] + H+ + NADPH <=> (R)-3-Hydroxydecanoyl-[acyl-carrier protein] + NADP+  (cytosol)
   Genes: WP_012166264.1 or WP_012166266.1

14. 3-hydroxyacyl-[acyl-carrier-protein] dehydratase (n-C10:0), EC 4.2.1.59
   (R)-3-Hydroxydecanoyl-[acyl-carrier protein] => H2O + Trans-Dec-2-enoyl-[acyl-carrier protein]  (cytosol)
   Genes: WP_012161234.1

15. Enoyl-[acyl-carrier-protein] reductase (NADPH) (n-C10:0), EC 2.3.1.86
   H+ + NADPH + Trans-Dec-2-enoyl-[acyl-carrier protein] => Decanoyl-ACP (n-C10:0ACP) + NADP+  (cytosol)
   Genes: WP_010468727.1

16. 3-oxoacyl-[acyl-carrier-protein] synthase (n-C12:0), EC 2.3.1.86
   Decanoyl-ACP (n-C10:0ACP) + H+ + Malonyl-[acyl-carrier protein] => 3-Oxododecanoyl-[acyl-carrier protein] + Acyl carrier protein + CO2  (cytosol)
   Genes: WP_012161674.1 or WP_012163288.1 or WP_012165706.1 or WP_041661143.1

17. 3-oxoacyl-[acyl-carrier-protein] reductase (n-C12:0), EC 2.3.1.86
   3-Oxododecanoyl-[acyl-carrier protein] + H+ + NADPH <=> (R)-3-Hydroxydodecanoyl-[acyl-carrier protein] + NADP+  (cytosol)
   Genes: WP_012166264.1 or WP_012166266.1

18. 3-hydroxyacyl-[acyl-carrier-protein] dehydratase (n-C12:0), EC 4.2.1.59
   (R)-3-Hydroxydodecanoyl-[acyl-carrier protein] => H2O + Trans-Dodec-2-enoyl-[acyl-carrier protein]  (cytosol)
   Genes: WP_012161234.1

19. Enoyl-[acyl-carrier-protein] reductase (NADPH) (n-C12:0), EC 2.3.1.86
   H+ + NADPH + Trans-Dodec-2-enoyl-[acyl-carrier protein] => Dodecanoyl-ACP (n-C12:0ACP) + NADP+  (cytosol)
   Genes: WP_010468727.1

20. 3-oxoacyl-[acyl-carrier-protein] synthase (n-C14:0), EC 2.3.1.86
   Dodecanoyl-ACP (n-C12:0ACP) + H+ + Malonyl-[acyl-carrier protein] => 3-Oxotetradecanoyl-[acyl-carrier protein] + Acyl carrier protein + CO2  (cytosol)
   Genes: WP_012161674.1 or WP_012163288.1 or WP_012165706.1 or WP_041661143.1

21. 3-oxoacyl-[acyl-carrier-protein] reductase (n-C14:0), EC 2.3.1.86
   3-Oxotetradecanoyl-[acyl-carrier protein] + H+ + NADPH <=> (R)-3-Hydroxytetradecanoyl-[acyl-carrier protein] + NADP+  (cytosol)
   Genes: WP_012166264.1 or WP_012166266.1

22. 3-hydroxyacyl-[acyl-carrier-protein] dehydratase (n-C14:0), EC 4.2.1.59
   (R)-3-Hydroxytetradecanoyl-[acyl-carrier protein] => H2O + Trans-Tetradec-2-enoyl-[acyl-carrier protein]  (cytosol)
   Genes: WP_012161234.1

23. Enoyl-[acyl-carrier-protein] reductase (NADPH) (n-C14:0), EC 2.3.1.86
   H+ + NADPH + Trans-Tetradec-2-enoyl-[acyl-carrier protein] => Myristoyl-ACP (n-C14:0ACP) + NADP+  (cytosol)
   Genes: WP_010468727.1

24. 3-oxoacyl-[acyl-carrier-protein] synthase (n-C16:0), EC 2.3.1.86
   H+ + Malonyl-[acyl-carrier protein] + Myristoyl-ACP (n-C14:0ACP) => 3-Oxohexadecanoyl-[acyl-carrier protein] + Acyl carrier protein + CO2  (cytosol)
   Genes: WP_012161674.1 or WP_012163288.1 or WP_012165706.1 or WP_041661143.1

25. 3-oxoacyl-[acyl-carrier-protein] reductase (n-C16:0), EC 2.3.1.86
   3-Oxohexadecanoyl-[acyl-carrier protein] + H+ + NADPH <=> R-3-hydroxypalmitoyl-[acyl-carrier protein] + NADP+  (cytosol)
   Genes: WP_012166264.1 or WP_012166266.1

26. 3-hydroxyacyl-[acyl-carrier-protein] dehydratase (n-C16:0), EC 4.2.1.59
   R-3-hydroxypalmitoyl-[acyl-carrier protein] => H2O + Trans-Hexadec-2-enoyl-[acyl-carrier protein]  (cytosol)
   Genes: WP_012161234.1

27. Enoyl-[acyl-carrier-protein] reductase (NADPH) (n-C16:0), EC 1.3.1.10
   H+ + NADPH + Trans-Hexadec-2-enoyl-[acyl-carrier protein] => NADP+ + Palmitoyl-ACP (n-C16:0ACP)  (cytosol)
   Genes: WP_010468727.1

28. 3-oxoacyl-[acyl-carrier-protein] synthase (n-C18:0), EC 2.3.1.41
   H+ + Malonyl-[acyl-carrier protein] + Palmitoyl-ACP (n-C16:0ACP) => 3-Oxooctadecanoyl-[acyl-carrier protein] + Acyl carrier protein + CO2  (cytosol)
   Genes: WP_012161674.1 or WP_012163288.1 or WP_012165706.1 or WP_041661143.1

29. 3-oxoacyl-[acyl-carrier-protein] reductase (n-C18:0), EC 1.1.1.100
   3-Oxooctadecanoyl-[acyl-carrier protein] + H+ + NADPH <=> (R)-3-Hydroxyoctadecanoyl-[acyl-carrier protein] + NADP+  (cytosol)
   Genes: WP_012166264.1 or WP_012166266.1

30. 3-hydroxyacyl-[acyl-carrier-protein] dehydratase (n-C18:0), EC 4.2.1.61
   (R)-3-Hydroxyoctadecanoyl-[acyl-carrier protein] => H2O + Trans-octadec-2-enoyl-[acyl-carrier protein]  (cytosol)
   Genes: WP_012161234.1

31. Enoyl-[acyl-carrier-protein] reductase (NADPH) (n-C18:0), EC 1.3.1.10
   H+ + NADPH + Trans-octadec-2-enoyl-[acyl-carrier protein] => NADP+ + Octadecanoyl-ACP (n-C18:0ACP)  (cytosol)
   Genes: WP_010468727.1

32. Acyl-[acyl-carrier-protein] synthetase (n-C14:0), EC 6.2.1.20
   Acyl carrier protein + ATP + Tetradecanoate (n-C14:0) => AMP + Myristoyl-ACP (n-C14:0ACP) + Diphosphate  (cytosol)
   Genes: WP_012164912.1 or (WP_010477306.1 and WP_012163836.1)

33. Fatty-acyl-ACP hydrolase, EC 3.1.2.14
   H2O + Myristoyl-ACP (n-C14:0ACP) => Acyl carrier protein + H+ + Tetradecanoate (n-C14:0)  (cytosol)
   Genes: WP_012162613.1

34. Acyl-[acyl-carrier-protein] synthetase  (n-C14:1), EC 6.2.1.20
   Acyl carrier protein + ATP + Tetradecenoate (n-C14:1) => AMP + Diphosphate + Cis-tetradec-7-enoyl-[acyl-carrier protein] (n-C14:1)  (cytosol)
   Genes: WP_012164912.1 or (WP_010477306.1 and WP_012163836.1)

35. 3-oxoacyl-[acyl-carrier-protein] synthase (n-C16:1), EC 2.3.1.41
   H+ + Malonyl-[acyl-carrier protein] + Cis-tetradec-7-enoyl-[acyl-carrier protein] (n-C14:1) => 3-oxo-cis-palm-9-eoyl-[acyl-carrier protein] + Acyl carrier protein + CO2  (cytosol)
   Genes: WP_012161674.1 or WP_012163288.1 or WP_012165706.1 or WP_041661143.1

36. 3-oxoacyl-[acyl-carrier-protein] reductase (n-C16:1), EC 1.1.1.100
   3-oxo-cis-palm-9-eoyl-[acyl-carrier protein] + H+ + NADPH => (R)-3-hydroxy-cis-palm-9-eoyl-[acyl-carrier protein] + NADP+  (cytosol)
   Genes: WP_012166264.1 or WP_012166266.1

37. 3-hydroxyacyl-[acyl-carrier-protein] dehydratase (n-C16:1), EC 4.2.1.61
   (R)-3-hydroxy-cis-palm-9-eoyl-[acyl-carrier protein] => H2O + Trans-3-cis-9-palmitoleoyl-[acyl-carrier protein]  (cytosol)
   Genes: WP_012161234.1

38. Enoyl-[acyl-carrier-protein] reductase (NADPH) (n-C16:1), EC 1.3.1.10
   H+ + NADPH + Trans-3-cis-9-palmitoleoyl-[acyl-carrier protein] => Cis-hexadec-9-enoyl-[acyl-carrier protein] (n-C16:1) + NADP+  (cytosol)
   Genes: WP_010468727.1

39. 3-oxoacyl-[acyl-carrier-protein] synthase (n-C18:1), EC 2.3.1.179
   H+ + Cis-hexadec-9-enoyl-[acyl-carrier protein] (n-C16:1) + Malonyl-[acyl-carrier protein] => 3-oxo-cis-vacc-11-enoyl-[acyl-carrier protein] + Acyl carrier protein + CO2  (cytosol)
   Genes: WP_012161674.1 or WP_012163288.1 or WP_012165706.1 or WP_041661143.1

40. 3-oxoacyl-[acyl-carrier-protein] reductase (n-C18:1), EC 1.1.1.100
   3-oxo-cis-vacc-11-enoyl-[acyl-carrier protein] + H+ + NADPH => (R)-3-hydroxy-cis-vacc-11-enoyl-[acyl-carrier protein] + NADP+  (cytosol)
   Genes: WP_012166264.1 or WP_012166266.1

41. 3-hydroxyacyl-[acyl-carrier-protein] dehydratase (n-C18:1), EC 4.2.1.61
   (R)-3-hydroxy-cis-vacc-11-enoyl-[acyl-carrier protein] => H2O + Trans-3-cis-11-vacceoyl-[acyl-carrier protein]  (cytosol)
   Genes: WP_012161234.1

42. Enoyl-[acyl-carrier-protein] reductase (NADPH) (n-C18:1), EC 1.3.1.10
   H+ + NADPH + Trans-3-cis-11-vacceoyl-[acyl-carrier protein] => NADP+ + Cis-octadec-11-enoyl-[acyl-carrier protein] (n-C18:1)  (cytosol)
   Genes: WP_010468727.1

43. Acyl-[acyl-carrier-protein] synthetase  (n-C16:0), EC 6.2.1.20
   Acyl carrier protein + ATP + Hexadecanoate (n-C16:0) => AMP + Palmitoyl-ACP (n-C16:0ACP) + Diphosphate  (cytosol)
   Genes: WP_012164912.1 or (WP_010477306.1 and WP_012163836.1)

44. Fatty-acyl-ACP hydrolase, EC 3.1.2.14
   H2O + Palmitoyl-ACP (n-C16:0ACP) => Acyl carrier protein + H+ + Hexadecanoate (n-C16:0)  (cytosol)
   Genes: WP_012162613.1

45. Acyl-[acyl-carrier-protein] synthetase  (n-C16:1)
   Acyl carrier protein + ATP + Hexadecenoate (n-C16:1) => AMP + Cis-hexadec-9-enoyl-[acyl-carrier protein] (n-C16:1) + Diphosphate  (cytosol)
   Genes: WP_012164912.1 or (WP_010477306.1 and WP_012163836.1)

46. Fatty-acyl-ACP hydrolase, EC 3.1.2.14
   H2O + Cis-hexadec-9-enoyl-[acyl-carrier protein] (n-C16:1) => Acyl carrier protein + H+ + Hexadecenoate (n-C16:1)  (cytosol)
   Genes: WP_012162613.1

47. Acyl-[acyl-carrier-protein] synthetase  (n-C18:1)
   Acyl carrier protein + ATP + Octadecenoate (n-C18:1) => AMP + Cis-octadec-11-enoyl-[acyl-carrier protein] (n-C18:1) + Diphosphate  (cytosol)
   Genes: WP_012164912.1 or (WP_010477306.1 and WP_012163836.1)

48. Acyl-[acyl-carrier-protein] synthetase  (n-C18:0), EC 6.2.1.20
   Acyl carrier protein + ATP + Octadecanoate (n-C18:0) => AMP + Octadecanoyl-ACP (n-C18:0ACP) + Diphosphate  (cytosol)
   Genes: WP_012164912.1 or (WP_010477306.1 and WP_012163836.1)

49. Acyl-[acyl-carrier-protein] synthetase  (n-C12:0), EC 6.2.1.
   Acyl carrier protein + ATP + Dodecanoate (n-C12:0) => AMP + Dodecanoyl-ACP (n-C12:0ACP) + Diphosphate  (cytosol)
   Genes: WP_012164912.1 or (WP_010477306.1 and WP_012163836.1)

50. Fatty-acyl-ACP hydrolase, EC 3.1.2.21
   Dodecanoyl-ACP (n-C12:0ACP) + H2O => Acyl carrier protein + Dodecanoate (n-C12:0) + H+  (cytosol)
   Genes: WP_012162613.1

51. Acyl-[acyl-carrier-protein] synthetase  (n-C10:0), EC 6.2.1.20
   Acyl carrier protein + ATP + Decanoate (n-C10:0) => AMP + Decanoyl-ACP (n-C10:0ACP) + Diphosphate  (cytosol)
   Genes: WP_012164912.1 or (WP_010477306.1 and WP_012163836.1)

52. Fatty-acyl-ACP hydrolase, EC 3.1.2.21
   Decanoyl-ACP (n-C10:0ACP) + H2O => Acyl carrier protein + Decanoate (n-C10:0) + H+  (cytosol)
   Genes: WP_012162613.1

53. Acyl-[acyl-carrier-protein] synthetase  (n-C8:0), EC 6.2.1.
   Acyl carrier protein + ATP + Octanoate (n-C8:0) => AMP + Octanoyl-ACP (n-C8:0ACP) + Diphosphate  (cytosol)
   Genes: WP_012164912.1 or (WP_010477306.1 and WP_012163836.1)

54. Fatty-acyl-ACP hydrolase, EC 3.1.2.21
   H2O + Octanoyl-ACP (n-C8:0ACP) => Acyl carrier protein + H+ + Octanoate (n-C8:0)  (cytosol)
   Genes: WP_012162613.1

55. Fatty-acyl-ACP hydrolase, EC 3.1.2.14
   H2O + Cis-tetradec-7-enoyl-[acyl-carrier protein] (n-C14:1) => Acyl carrier protein + H+ + Tetradecenoate (n-C14:1)  (cytosol)
   Genes: WP_012162613.1

56. Trans-2-decenoyl-ACP isomerase
   Trans-Dec-2-enoyl-[acyl-carrier protein] <=> Cis-dec-3-enoyl-[acyl-carrier protein] (n-C10:1)  (cytosol)

57. 3-oxoacyl-[acyl-carrier-protein] synthase (n-C12:1), EC 2.3.1.41
   Cis-dec-3-enoyl-[acyl-carrier protein] (n-C10:1) + H+ + Malonyl-[acyl-carrier protein] => 3-oxo-cis-dodec-5-enoyl-[acyl-carrier protein] + Acyl carrier protein + CO2  (cytosol)
   Genes: WP_012161674.1 or WP_012163288.1 or WP_012165706.1 or WP_041661143.1

58. 3-oxoacyl-[acyl-carrier-protein] reductase (n-C12:1), EC 1.1.1.100
   3-oxo-cis-dodec-5-enoyl-[acyl-carrier protein] + H+ + NADPH => (R)-3-hydroxy-cis-dodec-5-enoyl-[acyl-carrier protein] + NADP+  (cytosol)
   Genes: WP_012166264.1 or WP_012166266.1

59. 3-hydroxyacyl-[acyl-carrier-protein] dehydratase (n-C12:1), EC 4.2.1.61
   (R)-3-hydroxy-cis-dodec-5-enoyl-[acyl-carrier protein] => H2O + Trans-3-cis-5-dodecenoyl-[acyl-carrier protein]  (cytosol)
   Genes: WP_012161234.1

60. Enoyl-[acyl-carrier-protein] reductase (NADPH) (n-C12:1), EC 1.3.1.10
   H+ + NADPH + Trans-3-cis-5-dodecenoyl-[acyl-carrier protein] => Cis-dodec-5-enoyl-[acyl-carrier protein] (n-C12:1) + NADP+  (cytosol)
   Genes: WP_010468727.1

61. 3-oxoacyl-[acyl-carrier-protein] synthase (n-C14:1), EC 2.3.1.41
   Cis-dodec-5-enoyl-[acyl-carrier protein] (n-C12:1) + H+ + Malonyl-[acyl-carrier protein] => 3-oxo-cis-myristol-7-eoyl-[acyl-carrier protein] + Acyl carrier protein + CO2  (cytosol)
   Genes: WP_012161674.1 or WP_012163288.1 or WP_012165706.1 or WP_041661143.1

62. 3-oxoacyl-[acyl-carrier-protein] reductase (n-C14:1), EC 1.1.1.100
   3-oxo-cis-myristol-7-eoyl-[acyl-carrier protein] + H+ + NADPH => (R)-3-hydroxy-cis-myristol-7-eoyl-[acyl-carrier protein] + NADP+  (cytosol)
   Genes: WP_012166264.1 or WP_012166266.1

63. 3-hydroxyacyl-[acyl-carrier-protein] dehydratase (n-C14:1), EC 4.2.1.61
   (R)-3-hydroxy-cis-myristol-7-eoyl-[acyl-carrier protein] => H2O + Trans-3-cis-7-myristoleoyl-[acyl-carrier protein]  (cytosol)
   Genes: WP_012161234.1

64. Enoyl-[acyl-carrier-protein] reductase (NADPH) (n-C14:1), EC 1.3.1.10
   H+ + NADPH + Trans-3-cis-7-myristoleoyl-[acyl-carrier protein] => NADP+ + Cis-tetradec-7-enoyl-[acyl-carrier protein] (n-C14:1)  (cytosol)
   Genes: WP_010468727.1

65. D-alanine-D-alanine ligase (reversible), EC 6.3.2.4
   2 D-Alanine + ATP <=> ADP + D-Alanyl-D-alanine + H+ + Phosphate  (cytosol)
   Genes: WP_012163056.1 or WP_012163548.1

66. UDP-N-acetylmuramoyl-L-alanyl-D-glutamyl-meso-2,6-diaminopimeloyl-D-alanyl-D-alanine synthetase, EC 6.3.2.10
   D-Alanyl-D-alanine + ATP + UDP-N-acetylmuramoyl-L-alanyl-D-gamma-glutamyl-meso-2,6-diaminopimelate => ADP + H+ + Phosphate + UDP-N-acetylmuramoyl-L-alanyl-D-glutamyl-meso-2,6-diaminopimeloyl-D-alanyl-D-alanine  (cytosol)
   Genes: WP_012163296.1

67. Phospho-N-acetylmuramoyl-pentapeptide-transferase (meso-2,6-diaminopimelate), EC 2.7.8.13
   Undecaprenyl phosphate + UDP-N-acetylmuramoyl-L-alanyl-D-glutamyl-meso-2,6-diaminopimeloyl-D-alanyl-D-alanine => Undecaprenyl-diphospho-N-acetylmuramoyl-L-alanyl-D-glutamyl-meso-2,6-diaminopimeloyl-D-alanyl-D-alanine + UMP  (cytosol)
   Genes: WP_012165946.1

68. UDP-N-acetylglucosamine-N-acetylmuramyl-(pentapeptide)pyrophosphoryl-undecaprenol N-acetylglucosamine transferase, EC 2.4.1.227
   UDP-N-acetyl-D-glucosamine + Undecaprenyl-diphospho-N-acetylmuramoyl-L-alanyl-D-glutamyl-meso-2,6-diaminopimeloyl-D-alanyl-D-alanine => H+ + Undecaprenyl-diphospho-N-acetylmuramoyl-(N-acetylglucosamine)-L-ala-D-glu-meso-2,6-diaminopimeloyl-D-ala-D-ala + UDP  (cytosol)
   Genes: WP_012164924.1

69. Ethanolamine ammonia-lyase, EC 4.3.1.7
   Ethanolamine => Acetaldehyde + Ammonium  (cytosol)

70. Fatty-acid-CoA thioesterase (decanoate), EC 3.1.2.2
   Decanoyl-CoA (n-C10:0CoA) + H2O => CoA + Decanoate (n-C10:0) + H+  (cytosol)

71. Fatty-acid-CoA ligase (dodecanoate transport via vectoral Co-A coupling)
   ATP [cytosol] + CoA [cytosol] + Dodecanoate (n-C12:0) [periplasm] + H+ [periplasm] => AMP [cytosol] + Dodecanoyl-CoA (n-C12:0CoA) [cytosol] + H+ [cytosol] + Diphosphate [cytosol]
   Genes: WP_012162642.1

72. Fatty-acid-CoA thioesterase (dodecanoate), EC 3.1.2.2
   Dodecanoyl-CoA (n-C12:0CoA) + H2O => CoA + Dodecanoate (n-C12:0) + H+  (cytosol)

73. Fatty-acid-CoA ligase (tetradecanoate transport via vectoral Co-A coupling)
   ATP [cytosol] + CoA [cytosol] + H+ [periplasm] + Tetradecanoate (n-C14:0) [periplasm] => AMP [cytosol] + H+ [cytosol] + Diphosphate [cytosol] + Tetradecanoyl-CoA (n-C14:0CoA) [cytosol]
   Genes: WP_012162642.1

74. Fatty-acid-CoA thioesterase (tetradecanoate), EC 3.1.2.2
   H2O + Tetradecanoyl-CoA (n-C14:0CoA) => CoA + H+ + Tetradecanoate (n-C14:0)  (cytosol)

75. Fatty-acid-CoA ligase (tetradecenoate transport via vectoral Co-A coupling)
   ATP [cytosol] + CoA [cytosol] + H+ [periplasm] + Tetradecenoate (n-C14:1) [periplasm] => AMP [cytosol] + H+ [cytosol] + Diphosphate [cytosol] + Tetradecenoyl-CoA (n-C14:1CoA) [cytosol]
   Genes: WP_012162642.1

76. Fatty-acid-CoA thioesterase (tetradecenoate)
   H2O + Tetradecenoyl-CoA (n-C14:1CoA) => CoA + H+ + Tetradecenoate (n-C14:1)  (cytosol)

77. Fatty-acid-CoA ligase (hexadecanoate transport via vectoral Co-A coupling)
   ATP [cytosol] + CoA [cytosol] + H+ [periplasm] + Hexadecanoate (n-C16:0) [periplasm] => AMP [cytosol] + H+ [cytosol] + Palmitoyl-CoA (n-C16:0CoA) [cytosol] + Diphosphate [cytosol]
   Genes: WP_012162642.1

78. Fatty-acid-CoA thioesterase (hexadecanoate), EC 3.1.2.22
   H2O + Palmitoyl-CoA (n-C16:0CoA) => CoA + H+ + Hexadecanoate (n-C16:0)  (cytosol)

79. Fatty-acid-CoA ligase (hexadecenoate transport via vectoral Co-A coupling)
   ATP [cytosol] + CoA [cytosol] + H+ [periplasm] + Hexadecenoate (n-C16:1) [periplasm] => AMP [cytosol] + H+ [cytosol] + Hexadecenoyl-CoA (n-C16:1CoA) [cytosol] + Diphosphate [cytosol]
   Genes: WP_012162642.1

80. Fatty-acid-CoA thioesterase (hexadecenoate)
   H2O + Hexadecenoyl-CoA (n-C16:1CoA) => CoA + H+ + Hexadecenoate (n-C16:1)  (cytosol)

81. Fatty-acid-CoA ligase (octadecanoate transport via vectoral Co-A coupling)
   ATP [cytosol] + CoA [cytosol] + H+ [periplasm] + Octadecanoate (n-C18:0) [periplasm] => AMP [cytosol] + H+ [cytosol] + Diphosphate [cytosol] + Stearoyl-CoA (n-C18:0CoA) [cytosol]
   Genes: WP_012162642.1

82. Fatty-acid-CoA thioesterase (octadecanoate), EC 3.1.2.2
   H2O + Stearoyl-CoA (n-C18:0CoA) => CoA + H+ + Octadecanoate (n-C18:0)  (cytosol)

83. Fatty-acid-CoA ligase (octadecenoate transport via vectoral Co-A coupling)
   ATP [cytosol] + CoA [cytosol] + H+ [periplasm] + Octadecenoate (n-C18:1) [periplasm] => AMP [cytosol] + H+ [cytosol] + Octadecenoyl-CoA (n-C18:1CoA) [cytosol] + Diphosphate [cytosol]
   Genes: WP_012162642.1

84. Fatty-acid-CoA thioesterase (octadecenoate)
   H2O + Octadecenoyl-CoA (n-C18:1CoA) => CoA + H+ + Octadecenoate (n-C18:1)  (cytosol)

85. Fatty-acid-CoA ligase (hexanoate transport via vectoral Co-A coupling)
   ATP [cytosol] + CoA [cytosol] + H+ [periplasm] + Hexanoate (n-C6:0) [periplasm] => AMP [cytosol] + H+ [cytosol] + Hexanoyl-CoA (n-C6:0CoA) [cytosol] + Diphosphate [cytosol]
   Genes: WP_012162642.1

86. Glucosamine-1-phosphate N-acetyltransferase, EC 2.3.1.157
   Acetyl-CoA + D-Glucosamine 1-phosphate => N-Acetyl-D-glucosamine 1-phosphate + CoA + H+  (cytosol)
   Genes: WP_012165117.1

87. UDP-N-acetylglucosamine diphosphorylase, EC 2.7.7.23
   N-Acetyl-D-glucosamine 1-phosphate + H+ + UTP => Diphosphate + UDP-N-acetyl-D-glucosamine  (cytosol)
   Genes: WP_012165117.1

88. UDP-N-acetylglucosamine 1-carboxyvinyltransferase, EC 2.5.1.7
   Phosphoenolpyruvate + UDP-N-acetyl-D-glucosamine => Phosphate + UDP-N-acetyl-3-O-(1-carboxyvinyl)-D-glucosamine  (cytosol)
   Genes: WP_012161550.1

89. UDP-N-acetylenolpyruvoylglucosamine reductase, EC 1.3.1.98
   H+ + NADPH + UDP-N-acetyl-3-O-(1-carboxyvinyl)-D-glucosamine => NADP+ + UDP-N-acetylmuramate  (cytosol)
   Genes: WP_012162328.1

90. UDP-N-acetylmuramoyl-L-alanine synthetase, EC 6.3.2.8
   L-Alanine + ATP + UDP-N-acetylmuramate => ADP + H+ + Phosphate + UDP-N-acetylmuramoyl-L-alanine  (cytosol)
   Genes: WP_012162329.1

91. UDP-N-acetylmuramoyl-L-alanyl-D-glutamate synthetase, EC 6.3.2.9
   ATP + D-Glutamate + UDP-N-acetylmuramoyl-L-alanine => ADP + H+ + Phosphate + UDP-N-acetylmuramoyl-L-alanyl-D-glutamate  (cytosol)
   Genes: WP_012162075.1

92. UDP-N-acetylmuramoyl-L-alanyl-D-glutamyl-meso-2,6-diaminopimelate synthetase, EC 6.3.2.13
   Meso-2,6-Diaminoheptanedioate + ATP + UDP-N-acetylmuramoyl-L-alanyl-D-glutamate => ADP + H+ + Phosphate + UDP-N-acetylmuramoyl-L-alanyl-D-gamma-glutamyl-meso-2,6-diaminopimelate  (cytosol)
   Genes: WP_041659273.1

93. Alpha-D-glucose cytidylyltransferase, EC 2.7.7.33
   CTP + D-Glucose 1-phosphate + H+ <=> Diphosphate + CDP-glucose  (cytosol)
   Genes: WP_010471955.1

94. CDP glucose 4 6 dehydratase, EC 4.2.1.45
   CDP-glucose => H2O + CDP-4-dehydro-6-deoxy-D-glucose  (cytosol)

95. CDP 4 dehydro 6 deoxyglucose reductase
   H+ + NADH + CDP-4-dehydro-6-deoxy-D-glucose => H2O + NAD+ + CDP-4-dehydro-3-6-dideoxy-D-glucose  (cytosol)

96. CDP abequose synthase
   H+ + NADH + CDP-4-dehydro-3-6-dideoxy-D-glucose => NAD+ + CDP-abequose  (cytosol)

97. Abequosyl transferase
   CDP-abequose + Undecaprenyl diphosphate galactose-rhamnose-mannose => CDP + H+ + Undecaprenyl diphosphate galactose-rhamnose-mannose-abequose  (cytosol)

98. O-antigen Acetyl-Transferase
   Acetyl-CoA + Undecaprenyl diphosphate galactose-rhamnose-mannose-abequose => CoA + Undecaprenyl diphosphate galactose-rhamnose-mannose-abequose-acetyl  (cytosol)

99. Glucose-1-phosphate thymidylyltransferase, EC 2.7.7.24
   DTTP + D-Glucose 1-phosphate + H+ => DTDPglucose + Diphosphate  (cytosol)
   Genes: WP_010471955.1 or WP_012161071.1

100. DTDPglucose 4,6-dehydratase, EC 4.2.1.46
   DTDPglucose => DTDP-4-dehydro-6-deoxy-D-glucose + H2O  (cytosol)
   Genes: WP_012161072.1 or WP_012162678.1 or WP_012162680.1 or WP_012165309.1 or WP_012168374.1

101. DTDP-4-dehydrorhamnose 3,5-epimerase, EC 5.1.3.13
   DTDP-4-dehydro-6-deoxy-D-glucose => DTDP-4-dehydro-6-deoxy-L-mannose  (cytosol)
   Genes: WP_012161070.1 or WP_012162679.1

102. DTDP-4-dehydrorhamnose reductase, EC 1.1.1.133
   DTDP-4-dehydro-6-deoxy-L-mannose + H+ + NADPH => DTDP-L-rhamnose + NADP+  (cytosol)
   Genes: WP_012161428.1 or WP_012165070.1

103. Rhamnosyl transferase
   DTDP-L-rhamnose + Undecaprenyl diphosphate galactose => DTDP + H+ + Undecaprenyl diphosphate galactose-rhamnose  (cytosol)

104. Mannosyl transferase
   GDP-D-mannose + Undecaprenyl diphosphate galactose-rhamnose => GDP + H+ + Undecaprenyl diphosphate galactose-rhamnose-mannose  (cytosol)

105. UTP-glucose-1-phosphate uridylyltransferase (irreversible), EC 2.7.7.9
   D-Glucose 1-phosphate + H+ + UTP => Diphosphate + UDPglucose  (cytosol)

106. UDPglucose 6-dehydrogenase, EC 1.1.1.22
   H2O + 2 NAD+ + UDPglucose => 3 H+ + 2 NADH + UDP-D-glucuronate  (cytosol)
   Genes: WP_010467737.1 or WP_012164008.1 or WP_012165920.1

107. Glutamine-fructose-6-phosphate transaminase, EC 2.6.1.16
   D-Fructose 6-phosphate + L-Glutamine => D-Glucosamine 6-phosphate + L-Glutamate  (cytosol)
   Genes: WP_012162855.1 or WP_012164852.1

108. Phosphoglucosamine mutase, EC 5.4.2.10
   D-Glucosamine 1-phosphate <=> D-Glucosamine 6-phosphate  (cytosol)
   Genes: WP_041659899.1

109. Glutamate racemase, EC 5.1.1.3
   D-Glutamate <=> L-Glutamate  (cytosol)
   Genes: WP_083776685.1

110. Mannose-1-phosphate guanylyltransferase (GDP), EC 2.7.7.22
   GDP + H+ + D-Mannose 1-phosphate => GDP-D-mannose + Phosphate  (cytosol)
   Genes: WP_012161978.1

111. GDP-mannose mannosyl hydrolase
   GDP-D-mannose + H2O => GDP + H+ + D-Mannose  (cytosol)

112. Myo-inositol 1-phosphatase, EC 3.1.3.25
   H2O + 1D-myo-Inositol 1-phosphate => Myo-Inositol + Phosphate  (cytosol)
   Genes: WP_012164329.1

113. Undecaprenyl-diphosphatase
   H2O + Undecaprenyl diphosphate => H+ + Phosphate + Undecaprenyl phosphate  (cytosol)
   Genes: WP_012161661.1

114. Undecaprenol-phosphate galactosephosphotransferase
   2 H+ + Undecaprenyl phosphate + UDPgalactose => UMP + Undecaprenyl diphosphate galactose  (cytosol)

115. Undecaprenyl phosphate 4-amino-4-deoxy L-arabinose synthase
   Undecaprenyl phosphate + Uridine 5''-diphospho-{beta}-4-deoxy-4-amino-L-arabinose => Undecaprenyl phosphate-4-amino-4-deoxy-L-arabinose + UDP  (cytosol)
   Genes: WP_012163148.1

Subsystem: Cell Envelope Biosynthesis